PlantCoreMetabolism v2.0.0 (cropsinsilico/tissue-specific-FBA-models): alaninedegradationII(toD-lactate)
Organism: an organism or community that the file does not name
4 reactions.

1. ALANINE-AMINOTRANSFERASE-RXN:Alanine aminotransferase, EC 2.6.1.2
   L-ALPHA-ALANINE + 2-KETOGLUTARATE <=> Pyruvate + L-Glutamate  (peroxisome)

2. ALANINE-AMINOTRANSFERASE-RXN:Alanine aminotransferase, EC 2.6.1.2
   L-ALPHA-ALANINE + 2-KETOGLUTARATE <=> Pyruvate + L-Glutamate  (cytoplasm)

3. ALANINE-AMINOTRANSFERASE-RXN:Alanine aminotransferase, EC 2.6.1.2
   L-ALPHA-ALANINE + 2-KETOGLUTARATE <=> Pyruvate + L-Glutamate  (mitochondrion)

4. GLUTAMATE-DEHYDROGENASE-RXN:Glutamate dehydrogenase, EC 1.4.1.2
   L-Glutamate + NAD + H2O => H+ + 2-KETOGLUTARATE + NH3 + NADH  (mitochondrion)